One subsystem of Model Exported from COBRA Toolbox (emilpaulitz/PCM), a genome-scale metabolic model of an organism or community that the file does not name: 6 reactions and 2 genes.

1. L-aspartate:oxygen oxidoreductase, EC 1.4.3.16
   O2, oxygen + Aspartate → Hydrogen peroxide + iminoaspartate  (chloroplast)
   Genes: ATAre_1_5G22470

2. Quinolinate synthase, EC 2.5.1.72
   glycerone phosphate + iminoaspartate → 2 H2O, water + Orthophosphate + H+, proton + quinolinate  (chloroplast)
   Genes: ATAre_1_5G48310

3. deamido-NAD+:L-glutamine amido-ligase (AMP-forming), EC 6.3.5.1
   H2O, water + Adenosine 5-triphosphate + Glutamine + Deamino-NAD+ → NAD+ + Diphosphate, Pyrophosphate + Adenosine 5-monophosphate + Glutamate + H+, proton  (chloroplast)
   Note: Evidence and GPR from Uniprot or BRENDA

4. quinolinic acid phosphoribosyltransferase, EC 2.4.2.19
   2 H+, proton + 5-Phosphoribosyl 1-pyrophosphate + quinolinate → CO2, carbon dioxide + Diphosphate, Pyrophosphate + Nicotinic acid ribonucleotide  (chloroplast)

5. ATP:nicotinamide-nucleotide adenylyltransferase, EC 2.7.7.1, 2.7.7.18
   Adenosine 5-triphosphate + H+, proton + Nicotinic acid ribonucleotide → Diphosphate, Pyrophosphate + Deamino-NAD+  (chloroplast)
   Note: Evidence and GPR from Uniprot or BRENDA

6. deamido-NAD+:ammonia ligase (AMP-forming), EC 6.3.1.5, 6.3.5.1
   Adenosine 5-triphosphate + Ammonia + Deamino-NAD+ → NAD+ + Diphosphate, Pyrophosphate + Adenosine 5-monophosphate + H+, proton  (chloroplast)
   Note: Evidence and GPR from Uniprot or BRENDA

Subsystem: MetaCyc:NAD de novo biosynthesis I